Cell wall biosynthesis in Streptococcus agalactiae MRI Z1 038
Subsystem of AGORA2 Streptococcus agalactiae MRI Z1 038, a genome-scale metabolic model of Streptococcus agalactiae MRI Z1 038, version 2.01. It holds 60 reactions and 34 genes.

reaction | equation | compartment | EC | gene rule | PMID
R07384 | CMP + 2 proton + Plasmenylethanolamine ⇌ 1-Alkenyl-2-acylglycerol + CDP-ethanolamine(1-) | cytosol | - | mraY or SAG0145_RS216630 | -
CDP-glycerol polyglycerophosphate glycerophosphotransferase | N-Acetyl-beta-D-mannosaminyl-1,4-N-acetyl-D- glucosaminyldiphosphoundecaprenol + 45 CDPglycerol ⇌ 45 CMP + 45 proton + Prenol-45n teichoic acid | cytosol | - | - | -
D-alanine-polyphosphoribitol ligase | 45 D-alanine + 45 ATP + Prenol-45n teichoic acid → 45 AMP + 45 Water + 45 Diphosphate + Prenol-45n teichoic acid-alanine substituted | cytosol | - | SAG0145_RS220390 and SAG0145_RS220400 and (dltC or SAG0145_RS220395) and SAG0145_RS220385 | -
Teichoic acid D-alanine substituted export | Peptidoglycan polymer (n-1 subunits) + Prenol-45n teichoic acid-alanine substituted ⇌ glycerol teichoic acid (n=45), linked, D-ala substituted + Undecaprenyl phosphate | cytosol | - | - | -
UDP-N-acetylglucosamine:undecaprenylphosphate N-acetylglucosamine -1-phosphate transferase | UDP-N-acetyl-alpha-D-glucosamine(2-) + Undecaprenyl phosphate → UMP + Undecaprenyl diphospho N-acetyl-glucosamine | cytosol | 2.7.8.33 | SAG0145_RS216320 | -
Minor teichoic acid synthesis (n=30) | Water + 30 UDP-N-acetyl-D-galactosamine(2-) + 30 UDPglucose ⇌ minor teichoic acid (acetylgalactosamine glucose phosphate, n=30) + 30 UDP + 30 UMP | cytosol | - | - | -
phospho-N-acetylmuramoyl-pentapeptide-transferase (gamma-glutamate) | UDP-N-acetylmuramoyl-L-alanyl-gamma-D-glutamyl-L-lysyl-D-alanyl-D-alanine + Undecaprenyl phosphate → Undecaprenyl-diphospho-N-acetylmuramoyl-L-alanyl-gamma-D-glutamyl-L-lysyl-D-alanyl-D-alanine + UMP | cytosol | 2.7.8.13 | mraY or SAG0145_RS216630 | -
UDP-N-acetylglucosamine-N-acetylmuramyl-(pentapeptide)pyrophosphoryl-undecaprenol N-acetylglucosamine transferase | Undecaprenyl-diphospho-N-acetylmuramoyl-L-alanyl-gamma-D-glutamyl-L-lysyl-D-alanyl-D-alanine + UDP-N-acetyl-alpha-D-glucosamine(2-) → proton + Undecaprenyl-diphospho-N-acetylmuramoyl-(N-acetylglucosamine)-L-alanyl-gamma-D-glutamyl-L-lysyl-D-alanyl-D-alanine + UDP | cytosol | 2.4.1.227 | SAG0145_RS217610 or QOR44_RS02635 | -
glutamine synthetase (uaaGgla) | ATP + Ammonium + Undecaprenyl-diphospho-N-acetylmuramoyl-(N-acetylglucosamine)-L-alanyl-gamma-D-glutamyl-L-lysyl-D-alanyl-D-alanine → ADP + proton + hydrogenphosphate + Undecaprenyl-diphospho-N-acetylmuramoyl-(N-acetylglucosamine)-L-alanyl-D-isoglutaminyl-L-lysyl-D-alanyl-D-alanine | cytosol | 6.3.1.2 | SAG0145_RS215905 | -
phospho-N-acetylmuramoyl-pentapeptide-transferase (meso-2,6-diaminopimelate) | Undecaprenyl phosphate + UDP-N-acetylmuramoyl-L-alanyl-D-glutamyl-meso-2,6-diaminopimeloyl-D-alanyl-D-alanine → Undecaprenyl-diphospho-N-acetylmuramoyl-L-alanyl-D-glutamyl-meso-2,6-diaminopimeloyl-D-alanyl-D-alanine + UMP | cytosol | 2.7.8.13 | SAG0145_RS216630 or mraY | -
UDP-N-acetylglucosamine-N-acetylmuramyl-(pentapeptide)pyrophosphoryl-undecaprenol N-acetylglucosamine transferase | UDP-N-acetyl-alpha-D-glucosamine(2-) + Undecaprenyl-diphospho-N-acetylmuramoyl-L-alanyl-D-glutamyl-meso-2,6-diaminopimeloyl-D-alanyl-D-alanine → proton + Undecaprenyl-diphospho-N-acetylmuramoyl-(N-acetylglucosamine)-L-ala-D-glu-meso-2,6-diaminopimeloyl-D-ala-D-ala + UDP | cytosol | 2.4.1.227 | SAG0145_RS217610 or QOR44_RS02635 | -
glutamine synthetase (uaagmda) | ATP + Ammonium + Undecaprenyl-diphospho-N-acetylmuramoyl-(N-acetylglucosamine)-L-ala-D-glu-meso-2,6-diaminopimeloyl-D-ala-D-ala → ADP + proton + hydrogenphosphate + Undecaprenyl-diphospho-N-acetylmuramoyl-(N-acetylglucosamine)-L-alanyl-D-glutaminyl-meso-2,6-diaminopimeloyl-D-alanyl-D-alanine | cytosol | 6.3.1.2 | SAG0145_RS215905 | -
Peptidoglycan subunit synthesis | Peptidoglycan polymer (n-1 subunits) + proton + Undecaprenyl-diphospho-N-acetylmuramoyl-(N-acetylglucosamine)-L-ala-D-glu-meso-2,6-diaminopimeloyl-D-ala-D-ala → Peptidoglycan polymer (n subunits) + Carbon dioxide + Undecaprenyl diphosphate | cytosol | - | SAG0145_RS215495 or SAG0145_RS212900 or SAG0145_RS216580 | -
undecaprenyl-diphosphatase | Water + Undecaprenyl diphosphate → proton + hydrogenphosphate + Undecaprenyl phosphate | cytosol | 3.6.1.27 | WP_000905325.1 or SAG0145_RS216310 | -
Teichoic acid glucose substituted export | Peptidoglycan polymer (n-1 subunits) + Prenol-45n teichoic acid-glucose substituted ⇌ glycerol teichoic acid (n=45), linked, glucose substituted + Undecaprenyl phosphate | cytosol | - | - | -
Teichoic acid unsubstituted export | Peptidoglycan polymer (n-1 subunits) + Prenol-45n teichoic acid ⇌ glycerol teichoic acid (n=45), linked, unsubstituted + Undecaprenyl phosphate | cytosol | - | - | -
Polyglycerol-phosphate alpha-glucosyltransferase | Prenol-45n teichoic acid + 45 UDPglucose ⇌ 45 proton + Prenol-45n teichoic acid-glucose substituted + 45 UDP | cytosol | - | - | -
Ethanolamine ammonia-lyase | Ethanolamine → Acetaldehyde + Ammonium | cytosol | 4.3.1.7 | SAG0145_RS214215 or WP_000572890.1 | -
glucosamine-1-phosphate N-acetyltransferase | Acetyl-CoA + D-Glucosamine 1-phosphate → N-Acetyl-D-glucosamine 1-phosphate + Coenzyme A + proton | cytosol | 2.3.1.157 | SAG0145_RS213950 and SAG0145_RS213950 | -
glutamine synthetase (uaaAgld) | ATP + Ammonium + Undecaprenyl-diphospho-N-acetylmuramoyl-(N-acetylglucosamine)-L-alanyl-D-glutamyl-L-lysyl-D-alanyl-D-alanine → ADP + proton + hydrogenphosphate + Undecaprenyl-diphospho-N-acetylmuramoyl-(N-acetylglucosamine)-L-alanyl-D-glutaminyl-L-lysyl-D-alanyl-D-alanine | cytosol | 6.3.1.2 | SAG0145_RS215905 | -
Hexadecanoyl(palmitoyl)-glycerol-3-phosphate O-acyltransferase | Glycerol 3-phosphate + fa6coa,Iso-C16:0 CoA Isohexadecanoyl-CoA ⇌ 1-hexadecanoyl-sn-glycerol 3-phosphate + Coenzyme A | cytosol | - | WP_001021324.1 or (SAG0145_RS214090 and SAG0145_RS219715) | -
isoheptadecanoyl-UDP-glucosyltransferase (monoglucosyl) | 1,2-Diisoheptadecanoyl-sn-glycerol + UDPglucose ⇌ proton + Monoglucosyl-1,2 diisoheptadecanoylglycerol + UDP | cytosol | - | - | -
isoheptadecanoyl-UDP-glucosyltransferase (diglucosyl) | Monoglucosyl-1,2 diisoheptadecanoylglycerol + UDPglucose ⇌ Diglucosyl-1,2 diisoheptadecanoylglycerol + proton + UDP | cytosol | - | - | -
isoheptadecanoyl-lipoteichoic acid synthesis (n=24), linked, unsubstituted | 24 CDPglycerol + Diglucosyl-1,2 diisoheptadecanoylglycerol ⇌ 24 CMP + 24 proton + Isoheptadecanoyllipoteichoic acid (n=24), linked, unsubstituted | cytosol | 2.7.8.12 | - | -
Isoheptadecanoyl-lipoteichoic acid synthesis n=24 linked glucose substituted | Isoheptadecanoyllipoteichoic acid (n=24), linked, unsubstituted + 24 UDPglucose ⇌ 24 proton + Isoheptadecanoyllipoteichoic acid (n=24), linked, glucose substituted + 24 UDP | cytosol | - | - | -
Isoheptadecanoyl-lipoteichoic acid synthesis n=24 unlinked D-alanine substituted | 24 D-alanine + 24 ATP + Isoheptadecanoyllipoteichoic acid (n=24), linked, unsubstituted → 24 AMP + 24 Water + Isoheptadecanoyllipoteichoic acid (n=24), linked, D-alanine substituted + 24 Diphosphate | cytosol | - | SAG0145_RS220400 | -
isoheptadecanoyl-lipoteichoic acid synthesis (n=24), linked, N-acetylglucosamine substituted | Isoheptadecanoyllipoteichoic acid (n=24), linked, unsubstituted + 24 UDP-N-acetyl-alpha-D-glucosamine(2-) ⇌ 24 proton + Isoheptadecanoyllipoteichoic acid (n=24), linked, N-acetyl-D-glucosamine + 24 UDP | cytosol | 2.7.8.- | SAG0145_RS216320 | -
phosphoglucosamine mutase | D-Glucosamine 1-phosphate ⇌ D-Glucosamine 6-phosphate | cytosol | 5.4.2.10 | SAG0145_RS214870 or glmM | -
Stearoyl-glycerol-3-phosphate O-acyltransferase | Glycerol 3-phosphate + Stearoyl-CoA (n-C18:0CoA) → 1-octadecanoyl-sn-glycerol 3-phosphate + Coenzyme A | cytosol | - | WP_001021324.1 or (SAG0145_RS214090 and SAG0145_RS219715) | -
Stearoyl-UDP-glucosyltransferase monoglucosyl | 1,2-Diacyl-sn-glycerol (dioctadecanoyl, n-C18:0) + UDPglucose → proton + Monoglucosyl-1,2 distearoylglycerol + UDP | cytosol | - | - | -
Stearoyl-UDP-glucosyltransferase diglucosyl | Monoglucosyl-1,2 distearoylglycerol + UDPglucose → Diglucosyl-1,2 distearoylglycerol + proton + UDP | cytosol | - | - | -
stearoyl-lipoteichoic acid synthesis (n=24), linked, unsubstituted | 24 CDPglycerol + Diglucosyl-1,2 distearoylglycerol ⇌ 24 CMP + 24 proton + Stearoyllipoteichoic acid (n=24), linked, unsubstituted | cytosol | 2.7.8.12 | - | -
Stearoyl-lipoteichoic acsd synthesis n=24 linked glucose substituted | Stearoyllipoteichoic acid (n=24), linked, unsubstituted + 24 UDPglucose ⇌ 24 proton + Stearoyllipoteichoic acid (n=24), linked, glucose substituted + 24 UDP | cytosol | - | - | -
Stearoyl-lipoteichoic acid synthesis n=24 unlinked D-alanine substituted | 24 D-alanine + 24 ATP + Stearoyllipoteichoic acid (n=24), linked, unsubstituted → 24 AMP + 24 Water + 24 Diphosphate + Stearoyllipoteichoic acid (n=24), linked, D-alanine substituted | cytosol | - | SAG0145_RS220400 | -
stearoyl-lipoteichoic acid synthesis (n=24), linked, N-acetylglucosamine substituted | Stearoyllipoteichoic acid (n=24), linked, unsubstituted + 24 UDP-N-acetyl-alpha-D-glucosamine(2-) ⇌ 24 proton + Stearoyllipoteichoic acid (n=24), linked, N-acetyl-D-glucosamine + 24 UDP | cytosol | 2.7.8.- | SAG0145_RS216320 | -
Tetradecanoyl-CoA(myristoyl)-glycerol-3-phosphate O-acyltransferase | Glycerol 3-phosphate + Tetradecanoyl-CoA (n-C14:0CoA) ⇌ 1-tetradecanoyl-sn-glycerol 3-phosphate + Coenzyme A | cytosol | - | WP_001021324.1 or (SAG0145_RS219715 and SAG0145_RS214090) | -
DTDP-4-Dehydrorhamnose 3, 5-Epimerase | dTDP-4-dehydro-6-deoxy-alpha-D-glucose(2-) → dTDP-4-dehydro-6-deoxy-L-mannose(2-) | cytosol | 5.1.3.13 | WP_000139158.1 or SAG0145_RS213385 | -
anteisoheptadecanoyl-lipoteichoic acid synthesis (n=24), linked, unsubstituted | 24 CDPglycerol + Diglucosyl-1,2 dianteisoheptadecanoylglycerol ⇌ Anteisoheptadecanoyllipoteichoic acid (n=24), linked, unsubstituted + 24 CMP + 24 proton | cytosol | 2.7.8.12 | - | -
Anteisoheptadecanoyl-lipoteichoic acid synthesis n=24 linked glucose substituted | Anteisoheptadecanoyllipoteichoic acid (n=24), linked, unsubstituted + 24 UDPglucose ⇌ Anteisoheptadecanoyllipoteichoic acid (n=24), linked, glucose substituted + 24 proton + 24 UDP | cytosol | - | - | -
Anteisoheptadecanoyl-lipoteichoic acid synthesis n=24 unlinked D-alanine substituted | Anteisoheptadecanoyllipoteichoic acid (n=24), linked, unsubstituted + 24 D-alanine + 24 ATP → Anteisoheptadecanoyllipoteichoic acid (n=24), linked, D-alanine substituted + 24 AMP + 24 Water + 24 Diphosphate | cytosol | - | SAG0145_RS220400 | -
anteisoheptadecanoyl-lipoteichoic acid synthesis (n=24), linked, N-acetylglucosamine substituted | Anteisoheptadecanoyllipoteichoic acid (n=24), linked, unsubstituted + 24 UDP-N-acetyl-alpha-D-glucosamine(2-) ⇌ Anteisoheptadecanoyllipoteichoic acid (n=24), linked, N-acetyl-D-glucosamine + 24 proton + 24 UDP | cytosol | 2.7.8.- | SAG0145_RS216320 | -
Myristoyl-lipoteichoic acid synthesis n=24 unlinked D-alanine substituted | 24 D-alanine + 24 ATP + Myristoyllipoteichoic acid (n=24), linked, unsubstituted → 24 AMP + 24 Water + Myristoyllipoteichoic acid (n=24), linked, D-alanine substituted + 24 Diphosphate | cytosol | - | SAG0145_RS220400 | -
Palmitoyl-lipoteichoic acid synthesis n=24 unlinked D-alanine substituted | 24 D-alanine + 24 ATP + Palmitoyllipoteichoic acid (n=24), linked, unsubstituted → 24 AMP + 24 Water + Palmitoyllipoteichoic acid (n=24), linked, D-alanine substituted + 24 Diphosphate | cytosol | - | SAG0145_RS220400 | -
Anteisopentadecanoyl-lipoteichoic acid synthesis n=24 unlinked D-alanine substituted | Anteisopentadecanoyllipoteichoic acid (n=24), linked, unsubstituted + 24 D-alanine + 24 ATP → Anteisopentadecanoyllipoteichoic acid (n=24), linked, D-alanine substituted + 24 AMP + 24 Water + 24 Diphosphate | cytosol | - | SAG0145_RS220400 | -
Isotetradecanoyl-lipoteichoic acid synthesis n=24 unlinked D-alanine substituted | 24 D-alanine + 24 ATP + Isotetradecanoyllipoteichoic acid (n=24), linked, unsubstituted → 24 AMP + 24 Water + Isotetradecanoyllipoteichoic acid (n=24), linked, D-alanine substituted + 24 Diphosphate | cytosol | - | SAG0145_RS220400 | -
Isopentadecanoyl-lipoteichoic acid synthesis n=24 unlinked D-alanine substituted | 24 D-alanine + 24 ATP + Isopentadecanoyllipoteichoic acid (n=24), linked, unsubstituted → 24 AMP + 24 Water + Isopentadecanoyllipoteichoic acid (n=24), linked, D-alanine substituted + 24 Diphosphate | cytosol | - | SAG0145_RS220400 | -
Isohexadecanoyl-lipoteichoic acid synthesis n=24 unlinked D-alanine substituted | 24 D-alanine + 24 ATP + Isohexadecanoyllipoteichoic acid (n=24), linked, unsubstituted → 24 AMP + 24 Water + Isohexadecanoyllipoteichoic acid (n=24), linked, D-alanine substituted + 24 Diphosphate | cytosol | - | SAG0145_RS220400 | -
myristoyl-lipoteichoic acid synthesis (n=24), linked, N-acetylglucosamine substituted | Myristoyllipoteichoic acid (n=24), linked, unsubstituted + 24 UDP-N-acetyl-alpha-D-glucosamine(2-) ⇌ 24 proton + Myristoyllipoteichoic acid (n=24), linked, N-acetyl-D-glucosamine + 24 UDP | cytosol | 2.7.8.- | SAG0145_RS216320 | -
palmitoyl-lipoteichoic acid synthesis (n=24), linked, N-acetylglucosamine substituted | Palmitoyllipoteichoic acid (n=24), linked, unsubstituted + 24 UDP-N-acetyl-alpha-D-glucosamine(2-) ⇌ 24 proton + Palmitoyllipoteichoic acid (n=24), linked, N-acetyl-D-glucosamine + 24 UDP | cytosol | 2.7.8.- | SAG0145_RS216320 | -
anteisopentadecanoyl-lipoteichoic acid synthesis (n=24), linked, N-acetylglucosamine substituted | Anteisopentadecanoyllipoteichoic acid (n=24), linked, unsubstituted + 24 UDP-N-acetyl-alpha-D-glucosamine(2-) ⇌ Anteisopentadecanoyllipoteichoic acid (n=24), linked, N-acetyl-D-glucosamine + 24 proton + 24 UDP | cytosol | 2.7.8.- | SAG0145_RS216320 | -
isotetradecanoyl-lipoteichoic acid synthesis (n=24), linked, N-acetylglucosamine substituted | Isotetradecanoyllipoteichoic acid (n=24), linked, unsubstituted + 24 UDP-N-acetyl-alpha-D-glucosamine(2-) ⇌ 24 proton + Isotetradecanoyllipoteichoic acid (n=24), linked, N-acetyl-D-glucosamine + 24 UDP | cytosol | 2.7.8.- | SAG0145_RS216320 | -
isopentadecanoyl-lipoteichoic acid synthesis (n=24), linked, N-acetylglucosamine substituted | Isopentadecanoyllipoteichoic acid (n=24), linked, unsubstituted + 24 UDP-N-acetyl-alpha-D-glucosamine(2-) ⇌ 24 proton + Isopentadecanoyllipoteichoic acid (n=24), linked, N-acetyl-D-glucosamine + 24 UDP | cytosol | 2.7.8.- | SAG0145_RS216320 | -
isohexadecanoyl-lipoteichoic acid synthesis (n=24), linked, N-acetylglucosamine substituted | Isohexadecanoyllipoteichoic acid (n=24), linked, unsubstituted + 24 UDP-N-acetyl-alpha-D-glucosamine(2-) ⇌ 24 proton + Isohexadecanoyllipoteichoic acid (n=24), linked, N-acetyl-D-glucosamine + 24 UDP | cytosol | 2.7.8.- | SAG0145_RS216320 | -
UDP-N-acetylenolpyruvoylglucosamine reductase | proton + Nicotinamide adenine dinucleotide phosphate - reduced + UDP-N-acetyl-3-O-(1-carboxyvinyl)-D-glucosamine → Nicotinamide adenine dinucleotide phosphate + UDP-N-acetylmuramate | cytosol | 1.1.1.158 | SAG0145_RS212655 or murB | -
UDP-N-acetylmuramoyl-L-alanine synthetase | L-alanine + ATP + UDP-N-acetylmuramate → ADP + proton + hydrogenphosphate + UDP-N-acetylmuramoyl-L-alanine | cytosol | 6.3.2.8 | SAG0145_RS211750 | -
UDP-N-acetylmuramoyl-L-alanyl-D-glutamate synthetase | ATP + D-Glutamate + UDP-N-acetylmuramoyl-L-alanine → ADP + proton + hydrogenphosphate + UDP-N-acetylmuramoyl-L-alanyl-D-glutamate | cytosol | 6.3.2.9 | SAG0145_RS217605 or WP_000849675.1 | -
UDP-N-acetylmuramoyl-L-alanyl-D-glutamate:L-lysine ligase | ATP + L-lysine + UDP-N-acetylmuramoyl-L-alanyl-D-glutamate ⇌ ADP + proton + hydrogenphosphate + UDP-N-acetylmuramoyl-L-alanyl-alpha-D-glutamyl-L-lysine | cytosol | - | WP_000412413.1 or SAG0145_RS220100 | -
UDP-N-acetylmuramoyl-L-alanyl-D-glutamyl-meso-2,6-diaminopimelate synthetase | meso-2,6-Diaminoheptanedioate + ATP + UDP-N-acetylmuramoyl-L-alanyl-D-glutamate → ADP + proton + hydrogenphosphate + UDP-N-acetylmuramoyl-L-alanyl-D-gamma-glutamyl-meso-2,6-diaminopimelate | cytosol | 6.3.2.13 | - | -
UDP-N-acetylmuramoyl-L-alanyl-D-glutamyl-meso-2,6-diaminopimeloyl-D-alanyl-D-alanine synthetase | D-Alanyl-D-alanine + ATP + UDP-N-acetylmuramoyl-L-alanyl-D-gamma-glutamyl-meso-2,6-diaminopimelate → ADP + proton + hydrogenphosphate + UDP-N-acetylmuramoyl-L-alanyl-D-glutamyl-meso-2,6-diaminopimeloyl-D-alanyl-D-alanine | cytosol | 6.3.2.15 | - | -
Undecaprenyl diphosphate synthase | Farnesyl diphosphate + 8 Isopentenyl diphosphate → 8 Diphosphate + Undecaprenyl diphosphate | cytosol | 2.5.1.31 | SAG0145_RS213005 | -

Genes: SAG0145_RS216320, SAG0145_RS220390, SAG0145_RS220400, dltC, SAG0145_RS220395, SAG0145_RS220385, WP_000412413.1, SAG0145_RS220100, mraY, SAG0145_RS216630, SAG0145_RS214215, WP_000572890.1, SAG0145_RS213950, SAG0145_RS215905, WP_001021324.1, SAG0145_RS214090, SAG0145_RS219715, SAG0145_RS215495, SAG0145_RS212900, SAG0145_RS216580, SAG0145_RS214870, glmM, WP_000139158.1, SAG0145_RS213385, SAG0145_RS217610, QOR44_RS02635, SAG0145_RS217605, WP_000849675.1, SAG0145_RS211750, SAG0145_RS212655, murB, WP_000905325.1, SAG0145_RS216310, SAG0145_RS213005